Ubiquinone and other terpenoid-quinone biosynthesis in Corynebacterium jeikeium
Subsystem of 38289.55 (emmamglass/PATHGENN), a genome-scale metabolic model of Corynebacterium jeikeium. It holds 19 reactions and 18 genes.
The model file names no subsystems; reactions are grouped by the subsystem or pathway that their identifiers have in BiGG, VMH, KEGG or MetaCyc, so a group may be only a fragment of its pathway.
The model names genes by KEGG entries, such as coa:DR71_240. These are probably homologs, not this organism's own genes.

1. Tyrosine Transaminase (rxn37937_c), EC 2.6.1.1, 2.6.1.5, 2.6.1.57
   2-Oxoglutarate + L-Tyrosine ⇌ p-hydroxyphenylpyruvate + L-Glutamate  (cytosol)
   Genes: coa:DR71_240 or coa:DR71_370 or pdl:Pyrde_0918 or coa:DR71_1190

2. R08774 (rxn15783_c), EC 2.1.1.201
   S-Adenosyl-L-methionine + 2-Polyprenyl-6-methoxy-1,4-benzoquinone ⇌ 2-Polyprenyl-3-methyl-6-methoxy-1,4-benzoquinone + S-Adenosyl-homocysteine + H+  (cytosol)
   Genes: nno:NONO_c69710 or coa:DR71_1399

3. S-Adenosyl-L-Methione:Demethylmenaquinone Methyltransferase (rxn06831_c), EC 2.1.1.163
   2dmmq7 + S-Adenosyl-L-methionine ⇌ mql7 + S-Adenosyl-homocysteine + H+  (cytosol)
   Genes: nno:NONO_c69710 or coa:DR71_1399

4. S-adenosyl-L-methione:demethylmenaquinol methyltransferase (rxn16584_c), EC 2.1.1.163
   Demethylmenaquinol + S-Adenosyl-L-methionine ⇌ Menaquinol + S-Adenosyl-homocysteine + H+  (cytosol)
   Genes: nno:NONO_c69710 or coa:DR71_1399

5. R05614 (rxn32357_c), EC 2.1.1.64
   2-Octaprenyl-3-methyl-5-hydroxy-6-methoxy-1,4-benzoquinone + S-Adenosyl-L-methionine ⇌ Ubiquinone-8 + S-Adenosyl-homocysteine + 3 H+  (cytosol)
   Genes: ccn:H924_05950 or psy:PCNPT3_03325 or sphr:BSY17_188

6. S-Adenosyl-L-Methionine:3-(All-Trans-Octaprenyl)Benzene-1,2-Diol 2-O-Methyltransferase (rxn03395_c), EC 2.1.1.222
   2-Octaprenyl-6-hydroxyphenol + S-Adenosyl-L-methionine ⇌ 2-Octaprenyl-6-methoxyphenol + S-Adenosyl-homocysteine + H+  (cytosol)
   Genes: ccn:H924_05950 or psy:PCNPT3_03325 or sphr:BSY17_188

7. S-Adenosyl-L-Methionine:3-Polyprenylcatechol 1-O-Methyltransferase; (rxn33220_c), EC 2.1.1.-, 2.1.1.222
   3-Polyprenylcatechol + S-Adenosyl-L-methionine ⇌ 2-Polyprenyl-6-methoxyphenol + S-Adenosyl-homocysteine + H+  (cytosol)
   Genes: ccn:H924_05950 or psy:PCNPT3_03325 or sphr:BSY17_188

8. R08781 (rxn15785_c), EC 2.1.1.114, 2.1.1.64
   2-Polyprenyl-3-methyl-5-hydroxy-6-methoxy-1,4-benzoquinone + S-Adenosyl-L-methionine ⇌ S-Adenosyl-homocysteine + Q  (cytosol)
   Genes: ccn:H924_05950 or psy:PCNPT3_03325 or sphr:BSY17_188

9. Nadh:Menaquinone Oxidoreductase (rxn11156_c), EC 1.6.5.2
   NADH + H+ + mql7 ⇌ NAD + Menaquinol  (cytosol)
   Genes: barb:AOA66_0603 or emg:BBD33_11400

10. rxn03397_c, EC 2.1.1.201
   2-Octaprenyl-6-methoxy-1,4-benzoquinone + S-Adenosyl-L-methionine → 2-Octaprenyl-3-methyl-6-methoxy-1,4-benzoquinone + S-Adenosyl-homocysteine + H+  (cytosol)
   Genes: nno:NONO_c69710 or coa:DR71_1399

11. (1R,6R)-6-hydroxy-2-succinylcyclohexa-2,4-diene-1-carboxylate hydrolyase (2-succinylbenzoate-forming) (rxn20471_c), EC 4.2.1.113
   SHCHC → H2O + Succinylbenzoate  (cytosol)
   Genes: coa:DR71_1395

12. O-Succinylbenzoate:CoA ligase (AMP-forming) (rxn02831_c), EC 6.2.1.26
   Succinylbenzoate + ATP + CoA → Succinylbenzoyl-CoA + PPi + AMP + H+  (cytosol)
   Genes: coa:DR71_1383

13. Naphthoate Synthase (rxn32673_c), EC 4.1.3.36
   H+ + Succinylbenzoyl-CoA ⇌ H2O + 1,4-Dihydroxy-2-naphthoyl-CoA  (cytosol)
   Genes: coa:DR71_1394

14. 1,4-dihydroxy-2-naphthoyl-CoA hydrolase (rxn25494_c), EC 3.1.2.28
   1,4-Dihydroxy-2-naphthoyl-CoA + H2O → 1-4-Dihydroxy-2-naphthoate + CoA + H+  (cytosol)
   Genes: coa:DR71_98

15. rxn04673 (rxn04673_c), EC 2.5.1.-
   1-4-Dihydroxy-2-naphthoate + Phytyl diphosphate → Demethylphylloquinone + CO2 + PPi + 2 H+  (cytosol)
   Genes: coa:DR71_1382

16. rxn04674 (rxn04674_c), EC 2.1.1.163
   Demethylphylloquinone + S-Adenosyl-L-methionine → Vitamin K1 + S-Adenosyl-homocysteine + H+  (cytosol)
   Genes: nno:NONO_c69710 or coa:DR71_1399

17. chorismate pyruvate-lyase (4-hydroxybenzoate-forming) (rxn00966_c), EC 4.1.3.40
   4-Hydroxybenzoate + Pyruvate → Chorismate  (cytosol)

18. Menf (rxn19940_c), EC 5.4.4.2, 5.4.99.6
   Chorismate ⇌ Isochorismate  (cytosol)
   Genes: coa:DR71_1931

19. Sephchc Synthase (rxn17648_c), EC 2.2.1.9
   2-Oxoglutarate + H+ + Isochorismate → 2-Succinyl-5-enolpyruvyl-6-hydroxy-3-cyclohexene-1-carboxylate + CO2  (cytosol)
   Genes: coa:DR71_1396

Genes: coa:DR71_240, coa:DR71_370, pdl:Pyrde_0918, coa:DR71_1190, nno:NONO_c69710, coa:DR71_1399, ccn:H924_05950, psy:PCNPT3_03325, sphr:BSY17_188, coa:DR71_1383, coa:DR71_1931, coa:DR71_1396, barb:AOA66_0603, emg:BBD33_11400, coa:DR71_1395, coa:DR71_98, coa:DR71_1394, coa:DR71_1382